One subsystem of Path2Models BMID000000142165, a genome-scale metabolic model of Chlamydia trachomatis IU888: 7 reactions and 2 genes.
The model assigns no subsystems; reactions are grouped by the KEGG pathway of their KEGG reaction, so a group may be only a fragment of its pathway. Arrows are two-way because the pipeline did not curate directions.

1. L-Valine:pyruvate aminotransferase, EC 2.6.1.66
   3-methyl-2-oxobutanoate + L-alanine zwitterion <-> L-valine zwitterion + pyruvate  (intracellular)
   Genes: BN442_7831
   KEGG R01215

2. L-Valine:NAD+ oxidoreductase(deaminating), EC 1.4.1.23, 1.4.1.9
   H(+) + NADH(2-) + NH4(+) + 3-methyl-2-oxobutanoate <-> L-valine zwitterion + H2O + NAD(+)  (intracellular)
   Genes: BN442_7831
   KEGG R01434

3. L-leucine:NAD+ oxidoreductase (deaminating), EC 1.4.1.9
   H(+) + NADH(2-) + NH4(+) + 4-methyl-2-oxopentanoate <-> L-leucine zwitterion + H2O + NAD(+)  (intracellular)
   Genes: BN442_7831 or MetaCyc_GJU4_822_MONOMER
   KEGG R01088

4. L-Leucine:2-oxoglutarate aminotransferase, EC 2.6.1.42, 2.6.1.6, 2.6.1.67
   4-methyl-2-oxopentanoate + L-glutamate <-> L-leucine zwitterion + 2-oxoglutarate  (intracellular)
   Genes: BN442_7831
   KEGG R01090

5. L-Valine:2-oxoglutarate aminotransferase, EC 2.6.1.42, 2.6.1.6
   3-methyl-2-oxobutanoate + L-glutamate <-> L-valine zwitterion + 2-oxoglutarate  (intracellular)
   Genes: BN442_7831
   KEGG R01214

6. L-Isoleucine:2-oxoglutarate aminotransferase, EC 2.6.1.42, 2.6.1.67
   2-oxoglutarate + L-isoleucine zwitterion <-> (S)-3-methyl-2-oxovalerate + L-glutamate  (intracellular)
   Genes: BN442_7831
   KEGG R02199

7. L-Isoleucine:NAD+ oxidoreductase(deaminating), EC 1.4.1.9
   H2O + L-isoleucine zwitterion + NAD(+) <-> H(+) + NADH(2-) + NH4(+) + (S)-3-methyl-2-oxovalerate  (intracellular)
   Genes: BN442_7831
   KEGG R02196

Subsystem: Valine, leucine and isoleucine biosynthesis